Lactobacillus composti DSM 18527 = JCM 14202 (Tjmoutinho/Lactobacillus): Reactions with no subsystem (part 2 of 2)
Organism: Agrilactobacillus composti DSM 18527 = JCM 14202
297 reactions and 245 genes.

147. DNA replication (rxn13783_c)
   -> DNA replication  (cytosol)
   Genes: 1423734_._3_._peg_._1868 and 1423734_._3_._peg_._1870 and 1423734_._3_._peg_._1871 and 1423734_._3_._peg_._1874 and 1423734_._3_._peg_._1875 and 1423734_._3_._peg_._2247 and 1423734_._3_._peg_._2433 and 1423734_._3_._peg_._2434 and 1423734_._3_._peg_._2441 and 1423734_._3_._peg_._2458 and 1423734_._3_._peg_._2468 and 1423734_._3_._peg_._2469 and 1423734_._3_._peg_._2477 and 1423734_._3_._peg_._2507 and 1423734_._3_._peg_._373 and 1423734_._3_._peg_._379 and 1423734_._3_._peg_._38 and 1423734_._3_._peg_._814 and 1423734_._3_._peg_._894

148. ATP:guanidinoethyyl-methyl-phosphate phosphotransferase (rxn03046_c), EC 2.7.3.7
   ATP + Guanidinoethyl methyl phosphate <-> ADP + H+ + N'-Phosphoguanidinoethyl methyl phosphate  (cytosol)
   Genes: 1423734_._3_._peg_._650

149. Sulfate adenyltransferase (rxn09240_c)
   H2O + ATP + GTP + Sulfate <-> Phosphate + PPi + GDP + H+ + APS  (cytosol)
   Genes: 1423734_._3_._peg_._1703 and 1423734_._3_._peg_._1704

150. O-Succinylbenzoyl-CoA 1,4-dihydroxy-2-naphthoate-lyase (rxn02898_c), EC 4.1.3.36
   Succinylbenzoyl-CoA -> CoA + 1-4-Dihydroxy-2-naphthoate  (cytosol)
   Genes: 1423734_._3_._peg_._3409

151. ATP:D-ribose-5-phosphate 1-phosphotransferase (rxn00771_c), EC 2.7.1.18
   ATP + H+ + ribose-5-phosphate <-> ADP + Ribose 1,5-bisphosphate  (cytosol)
   Genes: 1423734_._3_._peg_._2628

152. isopentadecanoyl-lipoteichoic acid synthesis (n=24), linked, glucose substituted (rxn10304_c), EC 2.4.1.52
   24 UDP-glucose + Isopentadecanoyllipoteichoic acid (n=24), linked, unsubstituted <-> 24 UDP + Isopentadecanoyllipoteichoic acid (n=24), linked, glucose substituted  (cytosol)
   Genes: 1423734_._3_._peg_._1926

153. isohexadecanoyl-phosphatidate cytidylyltransferase (rxn10225_c), EC 2.7.7.41
   CTP + 1,2-diisohexadecanoyl-sn-glycerol 3-phosphate <-> PPi + H+ + CDP-1,2-diisohexadecanoylglycerol  (cytosol)
   Genes: 1423734_._3_._peg_._2267

154. rxn03463 (rxn03463_c), EC 2.4.99.8
   CMP-N-acetylneuraminate + GT1a <-> CMP + H+ + GQ1  (cytosol)
   Genes: 1423734_._3_._peg_._886

155. Acylneuraminyl hydrolase (rxn03465_c), EC 3.2.1.18
   Neu5Ac + GT1b <-> H2O + GQ1  (cytosol)
   Genes: 1423734_._3_._peg_._1638 or 1423734_._3_._peg_._1848 or 1423734_._3_._peg_._2079 or 1423734_._3_._peg_._2807 or 1423734_._3_._peg_._987 or 1423734_._3_._peg_._989

156. Lactose galactohydrolase (rxn00816_c), EC 3.2.1.108, 3.2.1.23
   H2O + LACT <-> D-Glucose + Galactose  (cytosol)
   Genes: 1423734_._3_._peg_._3066 or 1423734_._3_._peg_._1580 or 1423734_._3_._peg_._3067 or 1423734_._3_._peg_._1580

157. Maltodextrin glucosidase (maltopentaose) (rxn08934_c)
   H2O + Maltopentaose <-> D-Glucose + Maltotetraose  (cytosol)
   Genes: 1423734_._3_._peg_._1018 or 1423734_._3_._peg_._1042

158. D-Glucose-1-phosphate:D-glucose-1-phosphate 6-phosphotransferase (rxn00013_c), EC 2.7.1.41
   2 H+ + 2 Glucose-1-phosphate <-> D-Glucose + D-glucose-1,6-biphosphate  (cytosol)
   Genes: 1423734_._3_._peg_._1557 or 1423734_._3_._peg_._3079

159. Maltodextrin glucosidase (maltohexaose) (rxn08935_c)
   H2O + Maltohexaose <-> D-Glucose + Maltopentaose  (cytosol)
   Genes: 1423734_._3_._peg_._1018 or 1423734_._3_._peg_._1042

160. Maltodextrin glucosidase (maltotetraose) (rxn08933_c)
   H2O + Maltotetraose <-> D-Glucose + Amylotriose  (cytosol)
   Genes: 1423734_._3_._peg_._1018 or 1423734_._3_._peg_._1042

161. D-glucose aldose-ketose-isomerase (rxn00223_c), EC 5.3.1.5
   D-Glucose <-> D-Fructose  (cytosol)
   Genes: 1423734_._3_._peg_._2069 or 1423734_._3_._peg_._2781

162. ATP:D-fructose 6-phosphotransferase (rxn00547_c), EC 2.7.1.1, 2.7.1.4
   ATP + D-Fructose <-> ADP + H+ + D-fructose-6-phosphate  (cytosol)
   Genes: 1423734_._3_._peg_._1113

163. ITP:D-fructose-6-phosphate 1-phosphotransferase (rxn00557_c), EC 2.7.1.11
   ITP + D-fructose-6-phosphate <-> H+ + IDP + D-fructose-1,6-bisphosphate  (cytosol)
   Genes: 1423734_._3_._peg_._2426

164. UTP:D-fructose-6-phosphate 1-phosphotransferase (rxn00556_c), EC 2.7.1.11
   UTP + D-fructose-6-phosphate <-> UDP + H+ + D-fructose-1,6-bisphosphate  (cytosol)
   Genes: 1423734_._3_._peg_._2426

165. ADP:D-fructose-6-phosphate 1-phosphotransferase (rxn04043_c), EC 2.7.1.146
   ADP + D-fructose-6-phosphate <-> AMP + 2 H+ + D-fructose-1,6-bisphosphate  (cytosol)
   Genes: 1423734_._3_._peg_._1564

166. CTP:D-fructose-6-phosphate 1-phosphotransferase (rxn00554_c), EC 2.7.1.11
   CTP + D-fructose-6-phosphate <-> H+ + CDP + D-fructose-1,6-bisphosphate  (cytosol)
   Genes: 1423734_._3_._peg_._2426

167. D-Mannitol-1-phosphate:NAD+ 5-oxidoreductase (rxn00546_c), EC 1.1.1.17
   NAD + D-mannitol-1-phosphate <-> NADH + H+ + D-fructose-6-phosphate  (cytosol)
   Genes: 1423734_._3_._peg_._2630 or 1423734_._3_._peg_._2630

168. D-mannose-6-phosphate aldose-ketose-isomerase (rxn00559_c), EC 5.3.1.8
   D-mannose-6-phosphate <-> D-fructose-6-phosphate  (cytosol)
   Genes: 1423734_._3_._peg_._1372

169. D-glucose-6-phosphate aldose-ketose-isomerase (rxn00558_c), EC 5.3.1.9
   D-glucose-6-phosphate <-> D-fructose-6-phosphate  (cytosol)
   Genes: 1423734_._3_._peg_._2781

170. Maltodextrin glucosidase (maltoheptaose) (rxn08936_c)
   H2O + Maltoheptaose <-> D-Glucose + Maltohexaose  (cytosol)
   Genes: 1423734_._3_._peg_._1018 or 1423734_._3_._peg_._1042

171. beta-glucosidase (methyl-alpha-D-glucoside) (rxn09978_c), EC 3.2.1.21
   H2O + alpha-Methyl-D-glucoside <-> D-Glucose + Methanol  (cytosol)
   Genes: 1423734_._3_._peg_._1638 or 1423734_._3_._peg_._1848 or 1423734_._3_._peg_._2079 or 1423734_._3_._peg_._2807 or 1423734_._3_._peg_._987 or 1423734_._3_._peg_._989

172. beta-glucosidase (rxn09979_c), EC 3.2.1.21
   H2O + beta-Methylglucoside <-> D-Glucose + Methanol  (cytosol)
   Genes: 1423734_._3_._peg_._1638 or 1423734_._3_._peg_._1848 or 1423734_._3_._peg_._2079 or 1423734_._3_._peg_._2807 or 1423734_._3_._peg_._987 or 1423734_._3_._peg_._989

173. Gal-beta1->3GalNAc-beta1->4Gal-beta1->4Glc-beta1->1'Cer galactohydrolase (rxn03462_c), EC 3.2.1.23
   H2O + GA1 <-> Galactose + GA2  (cytosol)
   Genes: 1423734_._3_._peg_._1580

174. rxn06752 (rxn06752_c), EC 3.2.1.18
   H2O + GM2 <-> Neu5Ac + GA2  (cytosol)
   Genes: 1423734_._3_._peg_._1638 or 1423734_._3_._peg_._1848 or 1423734_._3_._peg_._2079 or 1423734_._3_._peg_._2807 or 1423734_._3_._peg_._987 or 1423734_._3_._peg_._989

175. rxn06394 (rxn06394_c), EC 3.2.1.18
   Neu5Ac + LacCer <-> H2O + GM3  (cytosol)
   Genes: 1423734_._3_._peg_._1638 or 1423734_._3_._peg_._1848 or 1423734_._3_._peg_._2079 or 1423734_._3_._peg_._2807 or 1423734_._3_._peg_._987 or 1423734_._3_._peg_._989

176. rxn03467 (rxn03467_c), EC 3.2.1.18
   H2O + GT1b <-> Neu5Ac + GD1b  (cytosol)
   Genes: 1423734_._3_._peg_._1638 or 1423734_._3_._peg_._1848 or 1423734_._3_._peg_._2079 or 1423734_._3_._peg_._2807 or 1423734_._3_._peg_._987 or 1423734_._3_._peg_._989

177. rxn06760 (rxn06760_c), EC 3.2.1.18
   Neu5Ac + GM1 <-> H2O + GD1a  (cytosol)
   Genes: 1423734_._3_._peg_._1638 or 1423734_._3_._peg_._1848 or 1423734_._3_._peg_._2079 or 1423734_._3_._peg_._2807 or 1423734_._3_._peg_._987 or 1423734_._3_._peg_._989

178. rxn03185 (rxn03185_c), EC 2.4.99.8
   CMP-N-acetylneuraminate + GD1a <-> CMP + H+ + GT1b  (cytosol)
   Genes: 1423734_._3_._peg_._886

179. rxn06759 (rxn06759_c), EC 2.4.99.8
   CMP-N-acetylneuraminate + GM1 <-> CMP + H+ + GD1b  (cytosol)
   Genes: 1423734_._3_._peg_._886

180. ATP:nucleoside-phosphate phosphotransferase (rxn05814_c), EC 2.7.4.4
   ATP + Nucleoside phosphate <-> ADP + NDP  (cytosol)
   Genes: 1423734_._3_._peg_._3127 or 1423734_._3_._peg_._891

181. myristoyl-lipoteichoic acid synthesis (n=24), unlinked, D-alanine substituted (rxn10317_c)
   24 ATP + 24 D-Alanine + Myristoyllipoteichoic acid (n=24), linked, unsubstituted -> 24 PPi + 24 AMP + 50 H+ + Myristoyllipoteichoic acid (n=24), linked, D-alanine substituted  (cytosol)
   Genes: 1423734_._3_._peg_._313

182. CDP-diacylglycerol synthetase (n-C14:1) (rxn08308_c), EC 2.7.7.41
   CTP + 1,2-ditetradec-7-enoyl-sn-glycerol 3-phosphate <-> PPi + H+ + CDP-1,2-ditetradec-7-enoylglycerol  (cytosol)
   Genes: 1423734_._3_._peg_._2267

183. O3-acetyl-L-serine:thiosulfate 2-amino-2-carboxyethyltransferase (reducing, L-cysteine-forming) (rxn05733_c), EC 2.5.1.47, 2.5.1.49
   H2S2O3 + O-Acetyl-L-serine + trdrd -> Acetate + H+ + Sulfite + L-Cysteine + trdox  (cytosol)
   Genes: 1423734_._3_._peg_._1438

184. citrate oxaloacetate-lyase (forming acetate from the pro-S carboxymethyl group of citrate) (rxn00265_c), EC 4.1.3.6
   Citrate <-> Acetate + Oxaloacetate  (cytosol)
   Genes: (1423734_._3_._peg_._1627 or 1423734_._3_._peg_._1761) or (1423734_._3_._peg_._1626 or 1423734_._3_._peg_._1762) or (1423734_._3_._peg_._1628 or 1423734_._3_._peg_._1760)

185. quinone reductase (rxn08976_c), EC 1.6.5.2, 1.6.5.3
   NADH + H+ + 2-Demethylmenaquinone 8 -> NAD + 2-Demethylmenaquinol 8  (cytosol)
   Genes: 1423734_._3_._peg_._2774

186. rxn02687 (rxn02687_c), EC 1.1.1.379, 1.2.1.-
   NAD + (R)-Mandelate <-> NADH + H+ + Benzoylformate  (cytosol)
   Genes: 1423734_._3_._peg_._2503 or 1423734_._3_._peg_._426

187. 4-methyl-pentanoyl-ACP:malonyl-[acyl-carrier-protein] C-acyltransferase (decarboxylating) (rxn05413_c), EC 2.3.1.0
   Malonyl-acyl-carrierprotein- + 4-methyl-pentanoyl-ACP -> CO2 + ACP + 6-methyl-3-oxo-heptanoyl-ACP  (cytosol)
   Genes: 1423734_._3_._peg_._3250 and 1423734_._3_._peg_._3255

188. ATP:sedoheptulose 1-phosphotransferase (rxn02703_c), EC 2.7.1.3
   ATP + Volemulose <-> ADP + Sedoheptulose 1-phosphate  (cytosol)
   Genes: 1423734_._3_._peg_._2200

189. reduced-riboflavin:NAD+ oxidoreductase (rxn08521_c), EC 1.5.1.30, 1.5.1.41
   NADH + 2 H+ + Riboflavin <-> NAD + Reduced riboflavin  (cytosol)
   Genes: 1423734_._3_._peg_._883

190. 2-Acetolactate carboxy-lyase (rxn02113_c), EC 4.1.1.5
   H+ + ALCTT -> CO2 + ACTN  (cytosol)
   Genes: 1423734_._3_._peg_._126

191. NAD kinase (dTTP) (rxn10060_c), EC 2.7.1.23
   NAD + TTP <-> NADP + H+ + dTDP  (cytosol)
   Genes: 1423734_._3_._peg_._1130

192. methionyl aminopeptidase (rxn12638_c)
   H2O + gly-pro-L -> Glycine + L-Proline  (cytosol)
   Genes: 1423734_._3_._peg_._749 or 1423734_._3_._peg_._880

193. (S)-2-methylbutanoyl-CoA:oxygen 2,3-oxidoreductase (rxn02268_c), EC 1.3.99.2
   O2 + 2 2-Methylbutyryl-CoA -> 2 H2O + 2 Tiglyl-CoA  (cytosol)
   Genes: 1423734_._3_._peg_._250

194. FACOAL150(anteiso) (rxn05248_c), EC 6.2.1.3
   ATP + CoA + fa4 -> PPi + AMP + fa4coa  (cytosol)
   Genes: 1423734_._3_._peg_._247

195. isotetradecanoyl-phosphatidate cytidylyltransferase (rxn10222_c), EC 2.7.7.41
   CTP + 1,2-diisotetradecanoyl-sn-glycerol 3-phosphate <-> PPi + H+ + CDP-1,2-diisotetradecanoylglycerol  (cytosol)
   Genes: 1423734_._3_._peg_._2267

196. lactate oxidation (rxn08792_c), EC 1.1.2.3
   L-Lactate + Ubiquinone-8 -> Pyruvate + Ubiquinol-8  (cytosol)
   Genes: 1423734_._3_._peg_._1212 or 1423734_._3_._peg_._1227 or 1423734_._3_._peg_._3043 or 1423734_._3_._peg_._3191 or 1423734_._3_._peg_._593

197. pyruvate ferredoxin oxidoreductase (rxn05938_c), EC 1.2.7.1
   CO2 + Acetyl-CoA + H+ + Reducedferredoxin <-> CoA + Pyruvate + Oxidizedferredoxin  (cytosol)
   Genes: 1423734_._3_._peg_._1769 or 1423734_._3_._peg_._1815

198. 2-Acetolactate pyruvate-lyase (carboxylating) (rxn02185_c), EC 2.2.1.6
   TPP + ALCTT <-> Pyruvate + 2-Hydroxyethyl-ThPP  (cytosol)
   Genes: 1423734_._3_._peg_._1915 or 1423734_._3_._peg_._127

199. (S)-2-Aceto-2-hydroxybutanoate pyruvate-lyase (carboxylating) (rxn03194_c), EC 2.2.1.6
   2-Oxobutyrate + 2-Hydroxyethyl-ThPP <-> TPP + 2-Aceto-2-hydroxybutanoate  (cytosol)
   Genes: 1423734_._3_._peg_._1915

200. 6-methyl-heptanoyl-ACP:malonyl-[acyl-carrier-protein] C-acyltransferase (decarboxylating) (rxn05417_c), EC 2.3.1.0
   Malonyl-acyl-carrierprotein- + 6-methyl-heptanoyl-ACP -> CO2 + ACP + 8-methyl-3-oxo-nonanoyl-ACP  (cytosol)
   Genes: 1423734_._3_._peg_._3250 and 1423734_._3_._peg_._3255

201. Biuret amidohydrolase (rxn03848_c), EC 3.5.1.84
   H2O + H+ + Biuret <-> CO2 + NH3 + Urea  (cytosol)
   Genes: 1423734_._3_._peg_._2526

202. D-ribose aldose-ketose-isomerase (rxn00798_c), EC 5.3.1.20
   D-Ribose <-> D-Ribulose  (cytosol)
   Genes: 1423734_._3_._peg_._1207

203. isopentadecanoyl-lipoteichoic acid synthesis (n=24), unlinked, D-alanine substituted (rxn10322_c)
   24 ATP + 24 D-Alanine + Isopentadecanoyllipoteichoic acid (n=24), linked, unsubstituted -> 24 PPi + 24 AMP + 48 H+ + Isopentadecanoyllipoteichoic acid (n=24), linked, D-alanine substituted  (cytosol)
   Genes: 1423734_._3_._peg_._313

204. Undecaprenyl-diphospho-N-acetylmuramoyl-(N-acetylglucosamine)- (rxn03406_c), EC 6.3.1.2
   ATP + NH3 + Undecaprenyl-diphospho-N-acetylmuramoyl-(N-acetylglucosamine)-L-alanyl-D-glutamyl-L-lysyl-D-alanyl-D-alanine -> ADP + Phosphate + H+ + Undecaprenyl-diphospho-N-acetylmuramoyl-(N-acetylglucosamine)-L-alanyl-D-glutaminyl-L-lysyl-D-alanyl-D-alanine  (cytosol)
   Genes: 1423734_._3_._peg_._273 or 1423734_._3_._peg_._864

205. guanylate kinase (GMP:dATP) (rxn09562_c)
   H+ + dATP + GMP <-> GDP + dADP  (cytosol)
   Genes: 1423734_._3_._peg_._3127 or 1423734_._3_._peg_._891

206. rxn03282 (rxn03282_c), EC 1.1.1.1
   NAD + 5beta-Cholestane-3alpha,7alpha,26-triol <-> NADH + H+ + 3alpha,7alpha-Dihydroxy-5beta-cholestan-26-al  (cytosol)
   Genes: 1423734_._3_._peg_._1586 or 1423734_._3_._peg_._1602 or 1423734_._3_._peg_._2721 or 1423734_._3_._peg_._3113 or 1423734_._3_._peg_._332 or 1423734_._3_._peg_._448 or 1423734_._3_._peg_._984

207. Isomaltose 6-alpha-D-glucanohydrolase (rxn01259_c), EC 3.2.1.10
   H2O + Brachiose -> 2 D-Glucose  (cytosol)
   Genes: 1423734_._3_._peg_._1018 or 1423734_._3_._peg_._1042

208. RNA transcription (rxn13784_c)
   -> RNA transcription  (cytosol)
   Genes: 1423734_._3_._peg_._1877 and 1423734_._3_._peg_._2246 and 1423734_._3_._peg_._2272 and 1423734_._3_._peg_._2886 and 1423734_._3_._peg_._467 and 1423734_._3_._peg_._500 and 1423734_._3_._peg_._501 and 1423734_._3_._peg_._75 and 1423734_._3_._peg_._76

209. N-Methylhexanamide amidohydrolase (rxn02584_c), EC 3.5.1.39
   H2O + N-Methylhexanamide <-> Methanamine + Hexanoate  (cytosol)
   Genes: 1423734_._3_._peg_._1152

210. CDP-diacylglycerol synthetase (n-C12:0) (rxn08306_c), EC 2.7.7.41
   CTP + 1,2-didodecanoyl-sn-glycerol 3-phosphate <-> PPi + H+ + CDP-1,2-didodecanoylglycerol  (cytosol)
   Genes: 1423734_._3_._peg_._2267

211. alpha-D-Hexose 1-phosphate 1,6-phosphomutase (rxn02379_c), EC 5.4.2.2
   alpha-D-Hexose 1-phosphate <-> alpha-D-Hexose 6-phosphate  (cytosol)
   Genes: 1423734_._3_._peg_._1010

212. Acetyl-CoA:maltose O-acetyltransferase (rxn01133_c), EC 2.3.1.79
   Acetyl-CoA + Maltose -> CoA + Acetyl-maltose  (cytosol)
   Genes: 1423734_._3_._peg_._1862

213. isotetradecanoyl-lipoteichoic acid synthesis (n=24), unlinked, D-alanine substituted (rxn10321_c)
   24 ATP + 24 D-Alanine + Isotetradecanoyllipoteichoic acid (n=24), linked, unsubstituted -> 24 PPi + 24 AMP + 48 H+ + Isotetradecanoyllipoteichoic acid (n=24), linked, D-alanine substituted  (cytosol)
   Genes: 1423734_._3_._peg_._313

214. aminopeptidase (rxn12643_c), EC 3.4.13.18
   H2O + Ala-Leu -> L-Alanine + L-Leucine  (cytosol)
   Genes: 1423734_._3_._peg_._749 or 1423734_._3_._peg_._880

215. Secondary_alcohol:NAD+ oxidoreductase (rxn05872_c), EC 1.1.1.1
   NAD + Secondary alcohol <-> NADH + H+ + Ketone  (cytosol)
   Genes: 1423734_._3_._peg_._1586 or 1423734_._3_._peg_._1602 or 1423734_._3_._peg_._2721 or 1423734_._3_._peg_._3113 or 1423734_._3_._peg_._332 or 1423734_._3_._peg_._448 or 1423734_._3_._peg_._984

216. myristoyl-lipoteichoic acid synthesis (n=24), linked, glucose substituted (rxn10299_c), EC 2.4.1.52
   24 UDP-glucose + Myristoyllipoteichoic acid (n=24), linked, unsubstituted <-> 24 UDP + Myristoyllipoteichoic acid (n=24), linked, glucose substituted  (cytosol)
   Genes: 1423734_._3_._peg_._1926

217. FACOAL170(anteiso) (rxn05251_c), EC 6.2.1.3
   ATP + CoA + fa12 -> PPi + AMP + fa12coa  (cytosol)
   Genes: 1423734_._3_._peg_._247

218. Protein biosynthesis (rxn13782_c)
   -> Protein biosynthesis  (cytosol)
   Genes: (1423734_._3_._peg_._1069 or 1423734_._3_._peg_._402) and (1423734_._3_._peg_._1139 or 1423734_._3_._peg_._1645) and 1423734_._3_._peg_._1867 and 1423734_._3_._peg_._1869 and 1423734_._3_._peg_._1876 and 1423734_._3_._peg_._2221 and 1423734_._3_._peg_._2240 and 1423734_._3_._peg_._2251 and 1423734_._3_._peg_._2255 and 1423734_._3_._peg_._2262 and 1423734_._3_._peg_._2392 and 1423734_._3_._peg_._2481 and 1423734_._3_._peg_._2505 and 1423734_._3_._peg_._2506 and 1423734_._3_._peg_._2551 and 1423734_._3_._peg_._2580 and 1423734_._3_._peg_._2586 and 1423734_._3_._peg_._2678 and 1423734_._3_._peg_._2888 and 1423734_._3_._peg_._2889 and 1423734_._3_._peg_._2897 and 1423734_._3_._peg_._2903 and 1423734_._3_._peg_._2904 and 1423734_._3_._peg_._3124 and 1423734_._3_._peg_._325 and 1423734_._3_._peg_._33 and 1423734_._3_._peg_._3327 and 1423734_._3_._peg_._34 and 1423734_._3_._peg_._35 and 1423734_._3_._peg_._386 and 1423734_._3_._peg_._395 and 1423734_._3_._peg_._407 and 1423734_._3_._peg_._408 and 1423734_._3_._peg_._460 and 1423734_._3_._peg_._461 and 1423734_._3_._peg_._466 and 1423734_._3_._peg_._468 and 1423734_._3_._peg_._469 and 1423734_._3_._peg_._473 and 1423734_._3_._peg_._474 and 1423734_._3_._peg_._475 and 1423734_._3_._peg_._476 and 1423734_._3_._peg_._477 and 1423734_._3_._peg_._478 and 1423734_._3_._peg_._479 and 1423734_._3_._peg_._480 and 1423734_._3_._peg_._481 and 1423734_._3_._peg_._482 and 1423734_._3_._peg_._483 and 1423734_._3_._peg_._484 and 1423734_._3_._peg_._485 and 1423734_._3_._peg_._486 and 1423734_._3_._peg_._487 and 1423734_._3_._peg_._488 and 1423734_._3_._peg_._489 and 1423734_._3_._peg_._490 and 1423734_._3_._peg_._491 and 1423734_._3_._peg_._492 and 1423734_._3_._peg_._497 and 1423734_._3_._peg_._498 and 1423734_._3_._peg_._580 and 1423734_._3_._peg_._585 and 1423734_._3_._peg_._606 and 1423734_._3_._peg_._630 and 1423734_._3_._peg_._695 and 1423734_._3_._peg_._788 and 1423734_._3_._peg_._815 and 1423734_._3_._peg_._817 and 1423734_._3_._peg_._818 and 1423734_._3_._peg_._846 and 1423734_._3_._peg_._847 and 1423734_._3_._peg_._877 and 1423734_._3_._peg_._879 and 1423734_._3_._peg_._895

219. 12-methyl-tridecanoyl-ACP:malonyl-[acyl-carrier-protein] C-acyltransferase (decarboxylating) (rxn05429_c), EC 2.3.1.0
   Malonyl-acyl-carrierprotein- + 12-methyl-tridecanoyl-ACP -> CO2 + ACP + 14-methyl-3-oxo-pentadecanoyl-ACP  (cytosol)
   Genes: 1423734_._3_._peg_._3250 and 1423734_._3_._peg_._3255

220. CDP-diacylglycerol synthetase (n-C16:1) (rxn08310_c), EC 2.7.7.41
   CTP + 1,2-dihexadec-9-enoyl-sn-glycerol 3-phosphate <-> PPi + H+ + CDP-1,2-dihexadec-9-enoylglycerol  (cytosol)
   Genes: 1423734_._3_._peg_._2267

221. anteisopentadecanoyl-phosphatidate cytidylyltransferase (rxn10224_c), EC 2.7.7.41
   CTP + 1,2-dianteisopentadecanoyl-sn-glycerol 3-phosphate <-> PPi + H+ + CDP-1,2-dianteisopentadecanoylglycerol  (cytosol)
   Genes: 1423734_._3_._peg_._2267

222. palmitoyl-lipoteichoic acid synthesis (n=24), unlinked, D-alanine substituted (rxn10316_c)
   24 ATP + 24 D-Alanine + Palmitoyllipoteichoic acid (n=24), linked, unsubstituted -> 24 PPi + 24 AMP + 48 H+ + Palmitoyllipoteichoic acid (n=24), linked, D-alanine substituted  (cytosol)
   Genes: 1423734_._3_._peg_._313

223. isohexadecanoyl-lipoteichoic acid synthesis (n=24), unlinked, D-alanine substituted (rxn10324_c)
   24 ATP + 24 D-Alanine + Isohexadecanoyllipoteichoic acid (n=24), linked, unsubstituted -> 24 PPi + 24 AMP + 48 H+ + Isohexadecanoyllipoteichoic acid (n=24), linked, D-alanine substituted  (cytosol)
   Genes: 1423734_._3_._peg_._313

224. fatty-acid--CoA ligase (hexadecenoate), peroxisomal (rxn09450_c)
   ATP + CoA + hexadecenoate -> PPi + AMP + Hexadecenoyl-CoA  (cytosol)
   Genes: 1423734_._3_._peg_._247

225. Maltodextrin glucosidase (dextrin) (rxn09989_c)
   5 H2O + Dextrin -> 6 D-Glucose  (cytosol)
   Genes: 1423734_._3_._peg_._1018 or 1423734_._3_._peg_._1042

226. anteisopentadecanoyl-lipoteichoic acid synthesis (n=24), linked, glucose substituted (rxn10305_c), EC 2.4.1.52
   24 UDP-glucose + Anteisopentadecanoyllipoteichoic acid (n=24), linked, unsubstituted <-> 24 UDP + Anteisopentadecanoyllipoteichoic acid (n=24), linked, glucose substituted  (cytosol)
   Genes: 1423734_._3_._peg_._1926

227. UDPglucosamine 4-epimerase (rxn02737_c), EC 5.1.3.16
   UDP-glucosamine <-> UDP-galactosamine  (cytosol)
   Genes: 1423734_._3_._peg_._2285 or 1423734_._3_._peg_._2848

228. Arbutin 6-phosphate glucohydrolase (rxn08025_c), EC 3.2.1.86
   H2O + Arbutin-6P <-> D-glucose-6-phosphate + Quinol  (cytosol)
   Genes: 1423734_._3_._peg_._15 or 1423734_._3_._peg_._1510

229. Nitrous-oxide:(acceptor) oxidoreductase (NO-forming) (rxn11932_c), EC 1.7.99.7
   Quinol + 2 NO <-> H2O + Chinone + Nitrous oxide  (cytosol)
   Genes: 1423734_._3_._peg_._1938

230. 6-phospho-beta-glucosidase (rxn09992_c)
   H2O + Salicin-6P -> D-glucose-6-phosphate + Saligenin  (cytosol)
   Genes: 1423734_._3_._peg_._15 or 1423734_._3_._peg_._1510

231. ATP:erythritol 4-phosphotransferase (rxn01754_c), EC 2.7.1.27
   ATP + Phycite <-> ADP + D-Erythritol 4-phosphate  (cytosol)
   Genes: 1423734_._3_._peg_._185 or 1423734_._3_._peg_._2734

232. 3-Oxooctodecanoyl-ACP:malonyl-[acyl-carrier-protein] C-acyltransferase (decarboxylating) (rxn05460_c), EC 2.3.1.0
   hexadecanoyl-acp + Malonyl-acyl-carrierprotein- -> CO2 + ACP + 3-Oxooctodecanoyl-ACP  (cytosol)
   Genes: 1423734_._3_._peg_._3250 and 1423734_._3_._peg_._3255

233. rxn04132 (rxn04132_c)
   H2O + 5-Hydroxyisourate -> CO2 + H+ + (R)-Allantoin  (cytosol)

234. anteisopentadecanoyl-lipoteichoic acid synthesis (n=24), unlinked, D-alanine substituted (rxn10323_c)
   24 ATP + 24 D-Alanine + Anteisopentadecanoyllipoteichoic acid (n=24), linked, unsubstituted -> 24 PPi + 24 AMP + 47 H+ + Anteisopentadecanoyllipoteichoic acid (n=24), linked, D-alanine substituted  (cytosol)
   Genes: 1423734_._3_._peg_._313

235. Se-Adenosylselenohomocysteine hydrolase (rxn03378_c), EC 3.3.1.1
   H2O + Se-Adenosylselenohomocysteine <-> Adenosine + Selenohomocysteine  (cytosol)
   Genes: 1423734_._3_._peg_._1892

236. ATP:protein-L-histidine N(pi)-phosphotransferase (rxn06197_c), EC 2.7.13.1
   ATP + Protein histidine <-> ADP + H+ + Protein N-pros-phosphohistidine  (cytosol)
   Genes: 1423734_._3_._peg_._1041 or 1423734_._3_._peg_._1280

237. FACOAL140(ISO) (rxn05247_c), EC 6.2.1.3
   ATP + CoA + fa1 -> PPi + AMP + fa1coa  (cytosol)
   Genes: 1423734_._3_._peg_._247

238. isotetradecanoyl-lipoteichoic acid synthesis (n=24), linked, glucose substituted (rxn10303_c), EC 2.4.1.52
   24 UDP-glucose + Isotetradecanoyllipoteichoic acid (n=24), linked, unsubstituted <-> 24 UDP + Isotetradecanoyllipoteichoic acid (n=24), linked, glucose substituted  (cytosol)
   Genes: 1423734_._3_._peg_._1926

239. CDP-diacylglycerol synthetase (n-C18:1) (rxn08312_c), EC 2.7.7.41
   CTP + 1,2-dioctadec-11-enoyl-sn-glycerol 3-phosphate <-> PPi + H+ + CDP-1,2-dioctadec-11-enoylglycerol  (cytosol)
   Genes: 1423734_._3_._peg_._2267

240. rxn06750 (rxn06750_c), EC 2.4.99.8
   CMP-N-acetylneuraminate + GM2 <-> CMP + H+ + GD2  (cytosol)
   Genes: 1423734_._3_._peg_._886

241. CDP-diacylglycerol synthetase (n-C16:0) (rxn08309_c), EC 2.7.7.41
   CTP + 1,2-dihexadecanoyl-sn-glycerol 3-phosphate <-> PPi + H+ + CDP-1,2-dihexadecanoylglycerol  (cytosol)
   Genes: 1423734_._3_._peg_._2267

242. Glycolate oxidase (rxn08655_c)
   Glycolate + Ubiquinone-8 <-> Glyoxalate + Ubiquinol-8  (cytosol)
   Genes: 1423734_._3_._peg_._245 and 1423734_._3_._peg_._2795

243. [Protein]-L-serine epimerase (rxn06870_c), EC 5.1.1.16
   Protein serine <-> [Protein]-D-serine  (cytosol)
   Genes: 1423734_._3_._peg_._311

244. FACOAL170(ISO) (rxn05252_c), EC 6.2.1.3
   ATP + CoA + fa11 -> PPi + AMP + fa11coa  (cytosol)
   Genes: 1423734_._3_._peg_._247

245. CMP-N-acetylneuraminate:alpha-N-acetylneuraminyl-2,3-beta-D-galactoside alpha-2,8-N-acetylneuraminyltransferase (rxn06728_c), EC 2.4.99.8
   CMP-N-acetylneuraminate + alpha-N-Acetylneuraminyl-2,3-beta-D-galactosyl-R <-> CMP + H+ + alpha-N-Acetylneuraminyl-2,8-alpha-N-acetylneuraminyl-2,3-beta-D- galactosyl-R  (cytosol)
   Genes: 1423734_._3_._peg_._886

246. isohexadecanoyl-lipoteichoic acid synthesis (n=24), linked, glucose substituted (rxn10306_c), EC 2.4.1.52
   24 UDP-glucose + Isohexadecanoyllipoteichoic acid (n=24), linked, unsubstituted <-> 24 UDP + Isohexadecanoyllipoteichoic acid (n=24), linked, glucose substituted  (cytosol)
   Genes: 1423734_._3_._peg_._1926

247. Lysolecithin 2,3-acylmutase (rxn02391_c), EC 5.4.1.1
   3-Lysolecithin <-> 2-Lysolecithin  (cytosol)
   Genes: 1423734_._3_._peg_._1186 or 1423734_._3_._peg_._1295 or 1423734_._3_._peg_._2846 or 1423734_._3_._peg_._534

248. FACOAL150(ISO) (rxn05249_c), EC 6.2.1.3
   ATP + CoA + fa3 -> PPi + AMP + fa3coa  (cytosol)
   Genes: 1423734_._3_._peg_._247

249. isopentadecanoyl-phosphatidate cytidylyltransferase (rxn10223_c), EC 2.7.7.41
   CTP + 1,2-diisopentadecanoyl-sn-glycerol 3-phosphate <-> PPi + H+ + CDP-1,2-diisopentadecanoylglycerol  (cytosol)
   Genes: 1423734_._3_._peg_._2267

250. 3-Hydroxy-2-methylpropanoate:NAD+ oxidoreductase (rxn01480_c), EC 1.1.1.31
   NAD + 3-Hydroxyisobutyrate <-> NADH + H+ + 3-Oxo-2-methylpropanoate  (cytosol)
   Genes: 1423734_._3_._peg_._1405

251. Dihydrolipoamide:NAD+ oxidoreductase (rxn01241_c), EC 1.8.1.4
   NAD + Dihydrolipoamide <-> NADH + H+ + Lipoamide  (cytosol)
   Genes: 1423734_._3_._peg_._3244 or 1423734_._3_._peg_._2521 or 1423734_._3_._peg_._1439

252. Biotin-amide amidohydrolase (rxn00794_c), EC 3.5.1.12
   H2O + Biotin amide <-> NH3 + BIOT  (cytosol)
   Genes: 1423734_._3_._peg_._1369

253. 6-phospho-beta-D-glucosyl-(1->4)-D-glucose 6-phosphoglucohydrolase (rxn00608_c), EC 3.2.1.86
   H2O + cellobiose 6-phoshate -> D-Glucose + D-glucose-6-phosphate  (cytosol)
   Genes: (1423734_._3_._peg_._15 or 1423734_._3_._peg_._1510) or (1423734_._3_._peg_._15 or 1423734_._3_._peg_._1510)

254. Undecaprenyl-diphospho-N-acetylmuramoyl-(N-acetylglucosamine)- (rxn03409_c), EC 6.3.1.2
   ATP + NH3 + Undecaprenyl-diphospho-N-acetylmuramoyl--N-acetylglucosamine-L-ala-D-glu-meso-2-6-diaminopimeloyl-D-ala-D-ala -> ADP + Phosphate + H+ + Undecaprenyl-diphospho-N-acetylmuramoyl-(N-acetylglucosamine)-L-alanyl-D-glutaminyl-meso-2,6-diaminopimeloyl-D-alanyl-D-alanine  (cytosol)
   Genes: 1423734_._3_._peg_._273 or 1423734_._3_._peg_._864

255. adenylate kinase (Inorganic triphosphate) (rxn10052_c)
   AMP + Triphosphate <-> ADP + PPi  (cytosol)
   Genes: 1423734_._3_._peg_._471

256. rxn04133 (rxn04133_c)
   H2O + 5-Hydroxyisourate -> CO2 + H+ + Allantoin  (cytosol)

257. Allantoin amidohydrolase (rxn01748_c), EC 3.5.2.5
   H2O + Allantoin <-> Allantoate  (cytosol)
   Genes: 1423734_._3_._peg_._3416

258. 11-Deoxycorticosterone ketol-isomerase (rxn02907_c), EC 5.3.1.21
   DOC <-> 20-Hydroxy-3-oxopregn-4-en-21-al  (cytosol)
   Genes: 1423734_._3_._peg_._1596

259. Acetamide amidohydrolase (rxn00231_c), EC 3.5.1.4
   H2O + Acetamide -> NH3 + Acetate  (cytosol)
   Genes: 1423734_._3_._peg_._1967

260. 8-methyl-nonanoyl-ACP:malonyl-[acyl-carrier-protein] C-acyltransferase (decarboxylating) (rxn05421_c), EC 2.3.1.0
   Malonyl-acyl-carrierprotein- + 8-methyl-nonanoyl-ACP -> CO2 + ACP + 10-methyl-3-oxo-undecanoyl-ACP  (cytosol)
   Genes: 1423734_._3_._peg_._3250 and 1423734_._3_._peg_._3255

261. hydrogen peroxide reductase (thioredoxin) (rxn09296_c), EC 1.11.1.-
   H2O2 + trdrd -> 2 H2O + trdox  (cytosol)
   Genes: Thioredoxin or Thioredoxin

262. Cystathionine L-homocysteine-lyase (deaminating) (rxn00950_c), EC 4.4.1.8
   H2O + Cystathionine -> NH3 + Pyruvate + Homocysteine  (cytosol)
   Genes: 1423734_._3_._peg_._3181

263. 2-Methylpropanoyl-CoA:oxygen 2,3-oxidoreductase (rxn01923_c), EC 1.3.99.2
   O2 + 2 Isobutyryl-CoA -> 2 H2O + 2 Methacrylyl-CoA  (cytosol)
   Genes: 1423734_._3_._peg_._250

264. CDP-diacylglycerol synthetase (n-C14:0) (rxn08307_c), EC 2.7.7.41
   CTP + 1,2-ditetradecanoyl-sn-glycerol 3-phosphate <-> PPi + H+ + CDP-1,2-ditetradecanoylglycerol  (cytosol)
   Genes: 1423734_._3_._peg_._2267

265. S-Alkyl-L-cysteine S-oxide alkyl-sulfenate-lyase (rxn06517_c), EC 4.4.1.4
   S-Alkyl-L-cysteine S-oxide <-> Dehydroalanine + Alkyl sulfenate  (cytosol)
   Genes: 1423734_._3_._peg_._3181

266. Glycolate oxidase (rxn08657_c)
   Glycolate + 2-Demethylmenaquinone 8 -> Glyoxalate + 2-Demethylmenaquinol 8  (cytosol)
   Genes: 1423734_._3_._peg_._245 and 1423734_._3_._peg_._2795

267. fatty-acid--CoA ligase (octadecenoate) (rxn09448_c)
   ATP + CoA + octadecenoate -> PPi + AMP + Octadecenoyl-CoA  (cytosol)
   Genes: 1423734_._3_._peg_._247

268. 2-dehydropantoate formaldehyde-lyase (3-methyl-2-oxobutanoate-forming) (rxn00905_c), EC 2.1.2.11, 4.1.2.12
   2-Dehydropantoate <-> Formaldehyde + 3-Methyl-2-oxobutanoate  (cytosol)
   Genes: 1423734_._3_._peg_._2954

269. formaldehyde:NAD+ oxidoreductase (mycothiol-formylating) (rxn03618_c), EC 1.2.1.-, 1.2.1.66
   NAD + Formaldehyde + Mycothiol <-> NADH + H+ + S-Formylmycothiol  (cytosol)
   Genes: 1423734_._3_._peg_._2503 or 1423734_._3_._peg_._426

270. 10-methyl-undecanoyl-ACP:malonyl-[acyl-carrier-protein] C-acyltransferase (decarboxylating) (rxn05425_c), EC 2.3.1.0
   Malonyl-acyl-carrierprotein- + 10-methyl-undecanoyl-ACP -> CO2 + ACP + 12-methyl-3-oxo-tridecanoyl-ACP  (cytosol)
   Genes: 1423734_._3_._peg_._3250 and 1423734_._3_._peg_._3255

271. rxn11584 (rxn11584_c), EC 3.1.8.1
   H2O + Aryl dialkyl phosphate <-> H+ + Phenol + Dialkyl phosphate  (cytosol)
   Genes: 1423734_._3_._peg_._1472

272. Lysophospholipase L1 (2-acylglycerophosphoglycerol, n-C18:0) (periplasm) (rxn08815_c), EC 3.1.1.5
   H+ + ocdca + Glycerophosphoglycerol -> H2O + 1-Acyl-sn-glycero-3-phosphoglycerol octadecanoyl  (cytosol)

273. Phospholipase A2 (phosphatidylglycerol, n-C18:0) (periplasm) (rxn09163_c), EC 3.1.1.4
   H+ + ocdca + 1-Acyl-sn-glycero-3-phosphoglycerol octadecanoyl -> H2O + Phosphatidylglycerol dioctadecanoyl  (cytosol)

274. stearoyl-cardiolipin synthase (rxn10336_c)
   2 Phosphatidylglycerol dioctadecanoyl -> Glycerol + Stearoylcardiolipin (B. subtilis)  (cytosol)

275. trans-hexaprenyltranstransferase (rxn03891_c), EC 2.5.1.-, 2.5.1.30
   Isopentenyldiphosphate + all-trans-Hexaprenyl diphosphate -> PPi + H+ + all-trans-Heptaprenyl diphosphate  (cytosol)

276. rxn12008 (rxn12008_c), EC 2.5.1.-
   Isopentenyldiphosphate + all-trans-Heptaprenyl diphosphate -> PPi + H+ + Farnesylfarnesylgeraniol  (cytosol)

277. CDP-glycerol:poly(glycerophosphate) glycerophosphotransferase (rxn10192_c), EC 2.7.8.12
   45 CDPglycerol + N-Acetyl-beta-D-mannosaminyl-1,4-N-acetyl-D- glucosaminyldiphosphoundecaprenol -> 45 CMP + 45 H+ + Prenol-45n teichoic acid  (cytosol)

278. Poly(glycerol-phosphate) alpha-glucosyltransferase (rxn10193_c), EC 2.4.1.52
   45 UDP-glucose + Prenol-45n teichoic acid <-> 45 UDP + Prenol-45n teichoic acid-glucose substituted  (cytosol)
   Genes: 1423734_._3_._peg_._1926

279. D-alanine-poly(phosphoribitol) ligase (rxn10191_c), EC 6.1.1.13
   45 ATP + 45 D-Alanine + Prenol-45n teichoic acid -> 45 PPi + 45 AMP + 90 H+ + Prenol-45n teichoic acid-alanine substituted  (cytosol)
   Genes: 1423734_._3_._peg_._313 and 1423734_._3_._peg_._315 and 1423734_._3_._peg_._316

280. Lysophospholipase L2 (2-acylglycerophosphoethanolamine, n-C18:0) (rxn08843_c), EC 3.1.1.5
   H+ + Glycerophosphoethanolamine + ocdca -> H2O + 2-Acyl-sn-glycero-3-phosphoethanolamine (n-C18:0)  (cytosol)

281. Phospholipase A1 (phosphatidylethanolamine, n-C18:0) (periplasm) (rxn09135_c), EC 3.1.1.32
   H+ + ocdca + 2-Acyl-sn-glycero-3-phosphoethanolamine (n-C18:0) -> H2O + phosphatidylethanolamine dioctadecanoyl  (cytosol)

282. TECA4S (rxn10197_c)
   H2O + 30 UDP-glucose + 30 UDP-N-acetyl-D-galactosamine -> 30 UDP + 30 H+ + 30 UMP + tcam  (cytosol)

283. 2-octaprenyl-6-methoxyphenol hydroxylase (rxn12224_c)
   O2 + 2-Octaprenyl-6-methoxyphenol -> H2O + 2-Octaprenyl-6-methoxy-1,4-benzoquinone  (cytosol)

284. 2-octaprenylphenol hydroxylase (rxn12225_c)
   O2 + 2 2-Octaprenylphenol -> 2 2-Octaprenyl-6-hydroxyphenol  (cytosol)

285. Adenosine 3',5'-bisphosphate 3'-phosphohydrolase (rxn00137_c), EC 3.1.3.7
   H2O + Adenosine 3-5-bisphosphate -> Phosphate + AMP  (cytosol)

286. Methyltransferase (rxn11944_c), EC 2.1.1.-
   S-Adenosyl-L-methionine + Tetrahydropteroyltri-L-glutamate -> S-Adenosyl-homocysteine + H+ + 5-Methyltetrahydropteroyltri-L-glutamate  (cytosol)
   Genes: 1423734_._3_._peg_._3273

287. S-Adenosyl-L-methionine:unsaturated-phospholipid methyltransferase (methenylating) (rxn06372_c), EC 2.1.1.16
   S-Adenosyl-L-methionine + Phospholipid olefinic fatty acid <-> S-Adenosyl-homocysteine + H+ + Phospholipid methylene fatty acid  (cytosol)
   Genes: 1423734_._3_._peg_._2623

288. S-adenosylmethione:2-demthylmenaquinone methyltransferase (menaquinone 7) (rxn13661_c)
   S-Adenosyl-homocysteine + H+ + Menaquinone 7 -> S-Adenosyl-L-methionine + 2dmmq7  (cytosol)

289. S-adenosylmethione:2-demethylmenaquinone methyltransferase (rxn10094_c)
   S-Adenosyl-L-methionine + 2-Demethylmenaquinone 8 -> S-Adenosyl-homocysteine + H+ + Menaquinone 8  (cytosol)

290. NADH dehydrogenase (menaquinone-8 & 0 protons) (rxn08971_c), EC 1.6.5.3
   NADH + H+ + Menaquinone 8 -> NAD + Menaquinol 8  (cytosol)
   Genes: 1423734_._3_._peg_._2774

291. L-Lactate dehydrogenase (menaquinone) (rxn08793_c), EC 1.1.2.3
   L-Lactate + Menaquinone 8 -> Pyruvate + Menaquinol 8  (cytosol)
   Genes: 1423734_._3_._peg_._1212 or 1423734_._3_._peg_._1227 or 1423734_._3_._peg_._3043 or 1423734_._3_._peg_._3191 or 1423734_._3_._peg_._593

292. Glycolate oxidase (rxn08656_c)
   Glycolate + Menaquinone 8 -> Glyoxalate + Menaquinol 8  (cytosol)
   Genes: 1423734_._3_._peg_._245 and 1423734_._3_._peg_._2795

293. 1,4-dihydroxy-2-naphthoate octaprenyltransferase (rxn05267_c)
   NADH + CO2 + PPi + H+ + 2dmmq7 -> NAD + 1-4-Dihydroxy-2-naphthoate + all-trans-Heptaprenyl diphosphate  (cytosol)

294. biotin-carboxyl-carrier-protein:carbon-dioxide ligase (ADP-forming) (rxn06672_c), EC 6.3.4.14
   ATP + H2CO3 + Holo-[carboxylase] <-> ADP + Phosphate + H+ + Carboxybiotin-carboxyl-carrier protein  (cytosol)
   Genes: (1423734_._3_._peg_._3247 or 1423734_._3_._peg_._49) and 1423734_._3_._peg_._1864

295. Acetyl-CoA:carbon-dioxide ligase (ADP-forming) (rxn06673_c), EC 6.4.1.2
   Acetyl-CoA + Carboxybiotin-carboxyl-carrier protein -> Malonyl-CoA + Holo-[carboxylase]  (cytosol)
   Genes: 1423734_._3_._peg_._3245 and 1423734_._3_._peg_._3246

296. glycogen synthase (ADPGlc) (rxn08615_c), EC 2.4.1.21
   ADPglucose + glycogen(n-1) <-> ADP + Glycogen  (cytosol)
   Genes: 1423734_._3_._peg_._1093

297. 1,4-alpha-glucan-branching enzyme (rxn05740_c)
   Phosphate + Glycogen <-> Glucose-1-phosphate + glycogen(n-1)  (cytosol)
   Genes: 1423734_._3_._peg_._1094